Pathway: Carbon fixation pathways in prokaryotes - Mycobacterium leprae Br4923
KEGG pathway mlb00720
Organism: Mycobacterium leprae Br4923 (Prokaryotes > Bacteria > Actinomycetota > Mycobacterium)
The steps and any description are KEGG's general ones. This genome's genes are matched to them by orthology.
Only part of this genome's gene assignments is listed here.
Class: Metabolism > Energy metabolism

Reductive citrate cycle (Arnon-Buchanan cycle) (module M00173, partly present)
(1) Acetyl-CoA => Pyruvate. Reaction R01196 or R10866.
(2) Pyruvate => Phosphoenolpyruvate. ATP + Pyruvate + Orthophosphate <=> AMP + Phosphoenolpyruvate + Diphosphate (R00206, EC 2.7.9.1). Catalysed by pyruvate, orthophosphate dikinase: ppdK (MLBr00955).
(3) Phosphoenolpyruvate => Oxaloacetate. Orthophosphate + Oxaloacetate <=> H2O + Phosphoenolpyruvate + CO2 (R00345, EC 4.1.1.31). Catalysed by phosphoenolpyruvate carboxylase: ppc (MLBr00578).
(4) Oxaloacetate => (S)-Malate. (S)-Malate + NAD+ <=> Oxaloacetate + NADH + H+ (R00342, EC 1.1.1.37). Catalysed by malate dehydrogenase: mdh (MLBr01091).
(5) (S)-Malate <=> Fumarate. (S)-Malate <=> Fumarate + H2O (R01082, EC 4.2.1.2). Catalysed by fumarate hydratase, class II: fum (MLBr01947).
(6) Fumarate <=> Succinate. Quinone + Succinate <=> Hydroquinone + Fumarate (R02164, EC 1.3.5.1). Catalysed by succinate dehydrogenase flavoprotein subunit: sdhA (MLBr00697); succinate dehydrogenase iron-sulfur subunit: sdhB (MLBr00696); succinate dehydrogenase cytochrome b subunit: sdhC (MLBr00699); succinate dehydrogenase membrane anchor subunit: sdhD (MLBr00698).
(7) Succinate => Succinyl-CoA. ATP + Succinate + CoA <=> ADP + Orthophosphate + Succinyl-CoA (R00405, EC 6.2.1.5). Catalysed by succinyl-CoA synthetase alpha subunit: sucD (MLBr00156); succinyl-CoA synthetase beta subunit: sucC (MLBr00155).
(8) Succinyl-CoA => 2-Oxoglutarate. Reaction R01197.
(9) 2-Oxoglutarate => Isocitrate. Isocitrate + NADP+ <=> 2-Oxoglutarate + CO2 + NADPH + H+ (R00267, EC 1.1.1.42). Catalysed by isocitrate dehydrogenase: icd2 (MLBr02672).
(10) Isocitrate => cis-Aconitate. Isocitrate <=> cis-Aconitate + H2O (R01900, EC 4.2.1.3). Catalysed by aconitate hydratase A / 2-methylisocitrate dehydratase: acn (MLBr01814).
(11) cis-Aconitate => Citrate. Citrate <=> cis-Aconitate + H2O (R01325, EC 4.2.1.3). Catalysed by aconitate hydratase A / 2-methylisocitrate dehydratase: acn.
(12) Citrate => (3S)-Citryl-CoA. Reaction R01322.
(13) (3S)-Citryl-CoA => Oxaloacetate + Acetyl-CoA. Reaction R00354.

Further reactions
* Acetyl-CoA => Malonyl-CoA. ATP + Acetyl-CoA + HCO3- <=> ADP + Orthophosphate + Malonyl-CoA (R00742, EC 6.4.1.2). Catalysed by acetyl-CoA carboxylase biotin carboxyl carrier protein: MLBr00802.
* (S)-Methylmalonyl-CoA => (R)-Methylmalonyl-CoA. (R)-Methylmalonyl-CoA <=> (S)-Methylmalonyl-CoA (R02765, EC 5.1.99.1). Catalysed by methylmalonyl-CoA/ethylmalonyl-CoA epimerase: MLBr01157.
* (R)-Methylmalonyl-CoA <=> Succinyl-CoA (R00833, EC 5.4.99.2). Catalysed by methylmalonyl-CoA mutase: mutB (MLBr01799), mutA (MLBr01800).
* Acetoacetyl-CoA => Acetyl-CoA. 2 Acetyl-CoA <=> CoA + Acetoacetyl-CoA (R00238, EC 2.3.1.9). Catalysed by acetyl-CoA C-acetyltransferase: fadA4 (MLBr01158), fadA (MLBr02162), fadA2 (MLBr02564).
* 10-Formyltetrahydrofolate => 5,10-Methenyltetrahydrofolate. 5,10-Methenyltetrahydrofolate + H2O <=> 10-Formyltetrahydrofolate + H+ (R01655, EC 3.5.4.9). Catalysed by methylenetetrahydrofolate dehydrogenase (NADP+) / methenyltetrahydrofolate cyclohydrolase: folD (MLBr00674).
* 5,10-Methenyltetrahydrofolate => 5,10-Methylenetetrahydrofolate. 5,10-Methylenetetrahydrofolate + NADP+ <=> 5,10-Methenyltetrahydrofolate + NADPH (R01220, EC 1.5.1.5). Catalysed by methylenetetrahydrofolate dehydrogenase (NADP+) / methenyltetrahydrofolate cyclohydrolase: folD.
